One subsystem of 2702.338 (emmamglass/bacterialvaginosis_interactions), a genome-scale metabolic model of Gardnerella vaginalis: 3 reactions and 6 genes.
The model file names no subsystems; reactions are grouped by the subsystem or pathway that their identifiers have in BiGG, VMH, KEGG or MetaCyc, so a group may be only a fragment of its pathway.
The model names genes by KEGG entries, such as mah:MEALZ_2286. These are probably homologs, not this organism's own genes.

1. ammonium-hydroxide:NADP+ oxidoreductase, EC 1.7.1.4
   Nitrite + 3 NADH + 4 H+ -> NH4OH + H2O + 3 NAD  (cytosol)
   Genes: mah:MEALZ_2286

2. reduced ferredoxin:dinitrogen oxidoreductase (ATP-hydrolysing), EC 1.18.6.1
   N2 + 8 Reducedferredoxin + 16 H2O + 16 ATP <-> 8 Oxidizedferredoxin + H2 + 16 ADP + 16 Phosphate + 2 NH3 + 6 H+  (cytosol)
   Genes: mdv:C5Q96_04625 or con:TQ29_04800

3. ATP:carbamate phosphotransferase, EC 2.7.2.2
   Carbamate + ATP <-> ADP + Carbamoylphosphate  (cytosol)
   Genes: gva:HMPREF0424_0917 or haxi:HAALTHF_04080n or gva:HMPREF0424_0918

Subsystem: Nitrogen metabolism